# Glutathione metabolism - Nostoc sp. PCC 7120
KEGG pathway ana00480
Organism: Nostoc sp. PCC 7120 (Prokaryotes > Bacteria > Cyanobacteriota > Nostoc)
Projected from a reference pathway through KEGG orthologs, so not all of it need apply to this organism.
Class: Metabolism > Metabolism of other amino acids

Reactions:
gamma-L-Glutamyl-L-cysteine => Glutathione. ATP + gamma-L-Glutamyl-L-cysteine + Glycine <=> ADP + Orthophosphate + Glutathione (R00497, EC 6.3.2.3). Catalysed by glutathione synthase: all3859.
5-Oxoproline => L-Glutamate. ATP + 5-Oxoproline + 2 H2O <=> ADP + Orthophosphate + L-Glutamate (R00251, EC 3.5.2.9). Catalysed by 5-oxoprolinase (ATP-hydrolysing): all4970.
NADPH + Glutathione disulfide => NADP+ + Glutathione. 2 Glutathione + NADP+ <=> Glutathione disulfide + NADPH + H+ (R00115, EC 1.8.1.7). Catalysed by glutathione reductase (NADPH): gor (all4968).
Glutathione => Cys-Gly + L-Glutamate. Glutathione + H2O <=> Cys-Gly + L-Glutamate (R00494, EC 3.4.19.13). Catalysed by gamma-glutamyltranspeptidase / glutathione hydrolase: alr2051.
Cys-Gly => Glycine + L-Cysteine. Cys-Gly + H2O <=> L-Cysteine + Glycine (R00899, EC 3.4.11.1, 3.4.11.2). Catalysed by leucyl aminopeptidase: alr0237; aminopeptidase N: all0594.
Glutathione + L-Amino acid => (5-L-Glutamyl)-L-amino acid + Cys-Gly. Glutathione + L-Amino acid <=> Cys-Gly + (5-L-Glutamyl)-L-amino acid (R01262, EC 2.3.2.2). Catalysed by gamma-glutamyltranspeptidase / glutathione hydrolase: alr2051.
RX + Glutathione => R-S-Glutathione. RX + Glutathione <=> Halide + R-S-Glutathione (R03522, EC 2.5.1.18). Catalysed by glutathione S-transferase: all1745, all4902, alr3195, alr3798, alr4570, alr4661, alr7354.
R-S-Glutathione => R-S-Cysteinylglycine + L-Glutamate. R-S-Glutathione + H2O <=> R-S-Cysteinylglycine + L-Glutamate (R03916, EC 2.3.2.2). Catalysed by gamma-glutamyltranspeptidase / glutathione hydrolase: alr2051.
R-S-Cysteinylglycine => S-Substituted L-cysteine + Glycine. R-S-Cysteinylglycine + H2O <=> S-Substituted L-cysteine + Glycine (R04951, EC 3.4.11.1, 3.4.11.2). Catalysed by leucyl aminopeptidase: alr0237; aminopeptidase N: all0594.
Glutathione => Glutathione disulfide. 2 Glutathione + ROOH <=> Glutathione disulfide + H2O + ROH (R12578, EC 1.11.1.27). Catalysed by glutathione-dependent peroxiredoxin: all1541.
NADP+ => NADPH. Isocitrate + NADP+ <=> 2-Oxoglutarate + CO2 + NADPH + H+ (R00267, EC 1.1.1.42). Catalysed by isocitrate dehydrogenase: icd (alr1827).
NADP+ => NADPH. 6-Phospho-D-gluconate + NADP+ <=> D-Ribulose 5-phosphate + CO2 + NADPH + H+ (R01528, EC 1.1.1.44). Catalysed by 6-phosphogluconate dehydrogenase: alr5275.
NADP+ => NADPH. beta-D-Glucose 6-phosphate + NADP+ <=> D-Glucono-1,5-lactone 6-phosphate + NADPH + H+ (R02736, EC 1.1.1.363, 1.1.1.49). Catalysed by glucose-6-phosphate 1-dehydrogenase: zwf (all4019).
